One carbon pool by folate in Bacillus amyloliquefaciens subsp. plantarum AS43.3
Subsystem of Path2Models BMID000000142690, a genome-scale metabolic model of Bacillus amyloliquefaciens subsp. plantarum AS43.3. It holds 23 reactions and 16 genes.
The model assigns no subsystems; reactions are grouped by the KEGG pathway of their KEGG reaction, so a group may be only a fragment of its pathway. Arrows are two-way because the pipeline did not curate directions.

reaction | equation | compartment | EC | gene rule | PMID
5,10-Methylenetetrahydrofolate:dUMP C-methyltransferase | (6R)-5,10-methylenetetrahydrofolate + dUMP <=> dTMP + dihydrofolate(2-) | intracellular | 2.1.1.45 | B938_10320 | -
5,6,7,8-tetrahydrofolate:NAD+ oxidoreductase | H(+) + NADH(2-) + dihydrofolate(2-) <=> (6S)-5,6,7,8-tetrahydrofolate + NAD(+) | intracellular | 1.5.1.3 | B938_10315 | -
dihydrofolate:NAD+ oxidoreductase | H(+) + NADH(2-) + folate <=> dihydrofolate(2-) + NAD(+) | intracellular | 1.5.1.3 | B938_10315 | -
5,6,7,8-tetrahydrofolate:NADP+ oxidoreductase | H(+) + dihydrofolate(2-) + NADPH <=> NADP(+) + (6S)-5,6,7,8-tetrahydrofolate | intracellular | 1.5.1.3 | B938_10315 | -
dihydrofolate:NADP+ oxidoreductase | H(+) + NADPH + folate <=> dihydrofolate(2-) + NADP(+) | intracellular | 1.5.1.3 | B938_10315 | -
5,10-methylenetetrahydrofolate:NADP+ oxidoreductase | (6R)-5,10-methylenetetrahydrofolate + NADP(+) <=> (6R)-5,10-methenyltetrahydrofolate + NADPH | intracellular | 1.5.1.5 | B938_11710 | -
R04326 | H2O + N(1)-(5-phospho-D-ribosyl)glycinamide(1-) + (6R)-5,10-methenyltetrahydrofolate <=> 2 H(+) + N(2)-formyl-N(1)-(5-phospho-D-ribosyl)glycinamide(2-) + (6S)-5,6,7,8-tetrahydrofolate | intracellular | 2.1.2.2 | B938_01095 or B938_03205 | -
10-Formyltetrahydrofolate:5'-phosphoribosylglycinamide formyltransferase | H(+) + N(2)-formyl-N(1)-(5-phospho-D-ribosyl)glycinamide(2-) + (6S)-5,6,7,8-tetrahydrofolate <=> 10-formyltetrahydrofolate(2-) + N(1)-(5-phospho-D-ribosyl)glycinamide(1-) | intracellular | 2.1.2.2 | B938_01095 or B938_03205 or B938_03210 | -
10-Formyltetrahydrofolate:5'-phosphoribosyl-5-amino-4-imidazolecarboxamide formyltransferase | 10-formyltetrahydrofolate(2-) + 5-amino-1-(5-phospho-D-ribosyl)imidazole-4-carboxamide(2-) <=> 5-formamido-1-(5-phospho-D-ribosyl)imidazole-4-carboxamide(2-) + (6S)-5,6,7,8-tetrahydrofolate | intracellular | 2.1.2.3 | B938_03210 or B938_01095 or B938_03205 | -
5,10-Methylenetetrahydrofolate:glycine hydroxymethyltransferase | (6R)-5,10-methylenetetrahydrofolate + H2O + glycine <=> L-serine + (6S)-5,6,7,8-tetrahydrofolate | intracellular | 2.1.2.1 | B938_17480 or B938_11840 | -
S-aminomethyldihydrolipoylprotein:(6S)-tetrahydrofolate aminomethyltransferase (ammonia-forming) | NH4(+) + dihydrolipoylprotein + (6R)-5,10-methylenetetrahydrofolate <=> (6S)-5,6,7,8-tetrahydrofolate + S(8)-aminomethyldihydrolipoylprotein | intracellular | 2.1.2.10 | B938_11840 or B938_17480 | -
10-Formyltetrahydrofolate amidohydrolase | H2O + 10-formyltetrahydrofolate(2-) <=> H(+) + formate + (6S)-5,6,7,8-tetrahydrofolate | intracellular | 3.5.1.10 | B938_06705 | -
Formate:tetrahydrofolate ligase (ADP-forming) | ATP + formate + (6S)-5,6,7,8-tetrahydrofolate <=> 10-formyltetrahydrofolate(2-) + ADP + phosphate | intracellular | 3.5.4.9, 6.3.4.3 | B938_01095 or B938_03205 or B938_03210 | -
5,10-Methenyltetrahydrofolate 5-hydrolase (decyclizing) | H2O + (6R)-5,10-methenyltetrahydrofolate <=> H(+) + 10-formyltetrahydrofolate(2-) | intracellular | 3.5.4.9, 6.3.4.3 | B938_11710 | -
10-Formyltetrahydrofolate:L-methionyl-tRNA N-formyltransferase | (6S)-5,6,7,8-tetrahydrofolate + N-formylmethionyl-tRNA(fMet) <=> 10-formyltetrahydrofolate(2-) + Met-tRNA(Met) | intracellular | 2.1.2.9 | B938_08080 | -
5,6,7,8-tetrahydrofolate:NAD+ oxidoreductase | 2 H(+) + 2 NADH(2-) + folate <=> (6S)-5,6,7,8-tetrahydrofolate + 2 NAD(+) | intracellular | 1.5.1.3 | B938_10315 | -
5,10-methylenetetrahydrofolate:NAD+ oxidoreductase | (6R)-5,10-methylenetetrahydrofolate + NAD(+) <=> NADH(2-) + (6R)-5,10-methenyltetrahydrofolate | intracellular | 1.5.1.15, 1.5.1.5 | B938_11710 | -
5-Formyltetrahydrofolate cyclo-ligase (ADP-forming) | H(+) + ATP + 5-Formyltetrahydrofolate <=> H(+) + (6R)-5,10-methenyltetrahydrofolate + ADP + phosphate | intracellular | 6.3.3.2 | B938_11995 | -
S-Aminomethyldihydrolipoylprotein:(6S)-tetrahydrofolate aminomethyltransferase (ammonia-forming) | H2O + (6R)-5,10-methenyltetrahydrofolate <=> H(+) + 5-Formyltetrahydrofolate | intracellular | 2.1.2.10 | B938_11840 | -
5,6,7,8-tetrahydrofolate:NADP+ oxidoreductase | 2 H(+) + 2 NADPH + folate <=> 2 NADP(+) + (6S)-5,6,7,8-tetrahydrofolate | intracellular | 1.5.1.3 | B938_10315 | -
5-Formiminotetrahydrofolate:L-glutamate N-formiminotransferase | L-glutamate + 5-formimidoyltetrahydrofolate(2-) <=> N-formimidoyl-L-glutamate(1-) + (6S)-5,6,7,8-tetrahydrofolate | intracellular | 2.1.2.5, 4.3.1.4 | B938_18725 | -
5-Methyltetrahydrofolate:L-homocysteine S-methyltransferase | L-methionine zwitterion + (6S)-5,6,7,8-tetrahydrofolate <=> homocysteine zwitterion + 5-methyltetrahydrofolate(2-) | intracellular | 2.1.1.13, 2.1.1.14 | B938_01140 or B938_05335 or B938_06770 or B938_18510 | -
5,10-Methylenetetrahydrofolate:D-alanine 2-hydroxymethyltransferase | D-alanine zwitterion + (6R)-5,10-methylenetetrahydrofolate + H2O <=> 2-methylserine zwitterion + (6S)-5,6,7,8-tetrahydrofolate | intracellular | 2.1.2.7 | B938_11840 or B938_17480 | -